Fructose and mannose metabolism in Rothia dentocariosa ATCC 17931
Subsystem of 762948.4 (emmamglass/Bacterial_Pathogens_GENRE_Database), a genome-scale metabolic model of Rothia dentocariosa ATCC 17931. It holds 13 reactions and 18 genes.
The model file names no subsystems; reactions are grouped by the subsystem or pathway that their identifiers have in BiGG, VMH, KEGG or MetaCyc, so a group may be only a fragment of its pathway.
The model names genes by KEGG entries, such as lzh:D1B17_12095. These are probably homologs, not this organism's own genes.

1. Protein-N(pai)-phosphohistidine:sugar N(pai)-phosphotransferase (rxn15351_c), EC 2.7.1.69
   beta-D-Mannose + Protein N-pros-phosphohistidine <=> D-mannose-6-phosphate + Protein histidine  (cytosol)
   Genes: lzh:D1B17_12095 or rdn:HMPREF0733_10873 or rdn:HMPREF0733_10874 or rdn:HMPREF0733_10872

2. D-Mannose 6-phosphate 1,6-phosphomutase (rxn32754_c), EC 5.4.2.8
   D-Mannose1-phosphate <=> D-mannose-6-phosphate  (cytosol)
   Genes: rdn:HMPREF0733_11252

3. D-mannose-6-phosphate aldose-ketose-isomerase (rxn32684_c), EC 5.3.1.8
   D-mannose-6-phosphate <=> 6-O-phosphonato-beta-D-fructofuranose  (cytosol)
   Genes: rdn:HMPREF0733_11253

4. Diphosphate:Beta-D-Fructose-6-Phosphate 1-Phosphotransferase (rxn15298_c), EC 2.7.1.90
   PPi + 6-O-phosphonato-beta-D-fructofuranose <=> Phosphate + H+ + 1,6-di-O-phosphonato-beta-D-fructofuranose  (cytosol)
   Genes: rdn:HMPREF0733_10351

5. ATP:D-fructose 6-phosphotransferase (rxn32658_c), EC 2.7.1.1, 2.7.1.4
   ATP + D-Fructose <=> ADP + H+ + 6-O-phosphonato-beta-D-fructofuranose  (cytosol)
   Genes: rdn:HMPREF0733_10821

6. Protein-N(pai)-phosphohistidine:sugar N(pai)-phosphotransferase (rxn06348_c), EC 2.7.1.69
   D-Fructose + Protein N-pros-phosphohistidine <=> D-fructose-1-phosphate + Protein histidine  (cytosol)
   Genes: rdn:HMPREF0733_10581

7. D-Fructose 1-phosphate D-glyceraldehyde-3-phosphate-lyase (rxn38459_c), EC 4.1.2.13
   D-fructose-1-phosphate <=> D-Glyceraldehyde + Glycerone-phosphate  (cytosol)
   Genes: rdn:HMPREF0733_10798

8. Fructose-1-Phosphate Kinase (rxn30019_c), EC 2.7.1.56
   ATP + D-fructose-1-phosphate <=> ADP + H+ + D-fructose-1,6-bisphosphate  (cytosol)
   Genes: rdn:HMPREF0733_10582

9. Protein-N(pai)-phosphohistidine:sugar N(pai)-phosphotransferase (rxn06224_c), EC 2.7.1.69
   D-Mannitol + Protein N-pros-phosphohistidine <=> 1-O-phosphonato-D-mannitol + Protein histidine  (cytosol)
   Genes: dat:HRM2_08670

10. D-Glucitol:NAD+ 2-oxidoreductase (rxn00634_c), EC 1.1.1.124, 1.1.1.138, 1.1.1.14
   Sorbitol + NAD <=> D-Fructose + NADH + H+  (cytosol)
   Genes: rdn:HMPREF0733_11304

11. beta-D-Fructan fructohydrolase (rxn15088_c), EC 3.2.1.80
   Levan + H2O <=> D-Fructose  (cytosol)
   Genes: marf:CJ739_2575

12. Mannose-1-Phosphate Guanylyltransferase (rxn33633_c), EC 2.7.7.13
   D-Mannose1-phosphate + GTP => PPi + GDP-mannose  (cytosol)
   Genes: rdn:HMPREF0733_11358 or ful:C4N20_04100 or pswu:SY83_08990

13. D-Allose-6-Phosphate Aldose-Ketose-Isomerase (rxn08113_c), EC 5.3.1.-
   D-Allose 6-phosphate <=> Allulose 6-phosphate  (cytosol)
   Genes: rdn:HMPREF0733_12100

Genes: lzh:D1B17_12095, rdn:HMPREF0733_10873, rdn:HMPREF0733_10874, rdn:HMPREF0733_10872, rdn:HMPREF0733_11304, rdn:HMPREF0733_10581, rdn:HMPREF0733_10798, rdn:HMPREF0733_11358, ful:C4N20_04100, pswu:SY83_08990, marf:CJ739_2575, rdn:HMPREF0733_10351, rdn:HMPREF0733_10582, rdn:HMPREF0733_12100, rdn:HMPREF0733_11252, rdn:HMPREF0733_10821, rdn:HMPREF0733_11253, dat:HRM2_08670